One subsystem of Lactobacillus delbrueckii subsp. bulgaricus ND02 (Tjmoutinho/Lactobacillus), a genome-scale metabolic model of Lactobacillus delbrueckii subsp. bulgaricus ND02: 4 reactions and 2 genes.
The model file names no subsystems; reactions are grouped by the subsystem or pathway that their identifiers have in BiGG, VMH, KEGG or MetaCyc, so a group may be only a fragment of its pathway.

reaction | equation | compartment | EC | gene rule | PMID
L-Isoleucine:2-oxoglutarate aminotransferase | 2-Oxoglutarate + L-Isoleucine <-> L-Glutamate + 3MOP | cytosol | 2.6.1.42 | 767455_._3_._peg_._1258 | -
L-Valine:2-oxoglutarate aminotransferase | 2-Oxoglutarate + L-Valine <-> L-Glutamate + 3-Methyl-2-oxobutanoate | cytosol | 2.6.1.42, 2.6.1.6 | 767455_._3_._peg_._1258 | -
L-Leucine:2-oxoglutarate aminotransferase | 2-Oxoglutarate + L-Leucine <-> L-Glutamate + 4MOP | cytosol | 2.6.1.42, 2.6.1.6, 2.6.1.67 | 767455_._3_._peg_._1258 | -
acetyl-CoA:propanoyl-CoA 2-C-acetyltransferase | Acetyl-CoA + Propionyl-CoA <-> CoA + 2-Methylacetoacetyl-CoA | cytosol | 2.3.1.16, 2.3.1.9 | 767455_._3_._peg_._810 | -

Subsystem: Valine, leucine and isoleucine degradation